GCF_000024405.1 (allons42/eBiota): Transport
Organism: an organism or community that the file does not name
121 reactions and 166 genes.
The model file names no subsystems; reactions are grouped by the subsystem or pathway that their identifiers have in BiGG, VMH, KEGG or MetaCyc, so a group may be only a fragment of its pathway.

- H+ [extracellular space] + 2 Hydroxymethyl phenol [extracellular space] ⇌ H+ [cytosol] + 2 Hydroxymethyl phenol [cytosol]. 2  hydroxymethyl phenol transport inout via proton symport, no gene assigned.
- H+ [extracellular space] + 2-Phosphoglycolate [extracellular space] ⇌ 2-Phosphoglycolate [cytosol] + H+ [cytosol]. 2 Phosphoglycolate transport inout via proton symport, no gene assigned.
- 3'-AMP [extracellular space] + H+ [extracellular space] ⇌ H+ [cytosol] + 3'-AMP [cytosol]. 3  AMP transport inout via proton symport, no gene assigned.
- 3'-cmp [extracellular space] + H+ [extracellular space] ⇌ H+ [cytosol] + 3'-cmp [cytosol]. 3  CMP transport in via proton symport, no gene assigned.
- 3'-GMP [extracellular space] + H+ [extracellular space] ⇌ H+ [cytosol] + 3'-GMP [cytosol]. Guanosine 3  phsophate transport inout via proton symport, no gene assigned.
- 3'-UMP [extracellular space] + H+ [extracellular space] ⇌ H+ [cytosol] + 3'-UMP [cytosol]. 3  UMP transport in via proton symport, no gene assigned.
- 5-Methylthio-D-ribose [extracellular space] + H+ [extracellular space] ⇌ 5-Methylthio-D-ribose [cytosol] + H+ [cytosol]. 5 Methylthio D ribose transport inout via proton symport, no gene assigned.
- H+ [extracellular space] + 6-Phospho-D-gluconate [extracellular space] ⇌ 6-Phospho-D-gluconate [cytosol] + H+ [cytosol]. 6 Phospho D gluconate transport inout via proton symport, no gene assigned.
- Phosphoenolpyruvate [cytosol] + N-Acetyl-D-glucosamine [extracellular space] → N-Acetyl-D-glucosamine 6-phosphate [cytosol] + Pyruvate [cytosol]. N-Acetyl-D-glucosamine transport via PEP:Pyr PTS, encoded by (WP_012860555.1 and WP_012861485.1 and WP_012863288.1) or (WP_012861485.1 and WP_012861585.1 and WP_012863288.1).
- ATP [cytosol] + H2O [cytosol] + L-Alanine [extracellular space] → ADP [cytosol] + L-Alanine [cytosol] + H+ [cytosol] + Phosphate [cytosol]. L-alanine transport via ABC system, encoded by WP_012861878.1 or (WP_012861875.1 and WP_012861877.1 and WP_012861878.1 and WP_012861879.1 and WP_041310796.1).
- ATP [cytosol] + H2O [cytosol] + L-Arabinose [extracellular space] → ADP [cytosol] + L-Arabinose [cytosol] + H+ [cytosol] + Phosphate [cytosol]. L-arabinose transport via ABC system (EC 3.6.3.17), encoded by WP_012859758.1 or (WP_012860980.1 and WP_012863442.1 and WP_012863445.1).
- L-Arabinose [extracellular space] + H+ [extracellular space] ⇌ L-Arabinose [cytosol] + H+ [cytosol]. L-arabinose transport via proton symport, no gene assigned.
- Phosphoenolpyruvate [cytosol] + Arbutin [extracellular space] → Arbutin 6-phosphate [cytosol] + Pyruvate [cytosol]. Arbutin transport via PEPPyr PTS, encoded by WP_012859949.1 and WP_012861485.1 and WP_012863288.1.
- ATP [cytosol] + H2O [cytosol] + L-Aspartate [extracellular space] → ADP [cytosol] + L-Aspartate [cytosol] + H+ [cytosol] + Phosphate [cytosol]. L-aspartate transport via ABC system (EC 3.6.3.21), encoded by WP_012862930.1.
- L-Aspartate [extracellular space] + H+ [extracellular space] ⇌ L-Aspartate [cytosol] + H+ [cytosol]. L aspartate reversible transport via proton symport, encoded by WP_012862637.1.
- ATP [cytosol] + Calcium [cytosol] + H2O [cytosol] → ADP [cytosol] + H+ [cytosol] + Phosphate [cytosol] + Calcium [extracellular space]. Calcium efflux  via ABC system (EC 3.6.3, 3.6.3.8), encoded by WP_012859672.1.
- ATP [cytosol] + Cadmium [cytosol] + H2O [cytosol] → ADP [cytosol] + H+ [cytosol] + Phosphate [cytosol] + Cadmium [extracellular space]. Cadmium transport out via ABC system (EC 3.6.3.46), encoded by WP_012862001.1.
- Cadmium [cytosol] + H+ [extracellular space] + Potassium [extracellular space] → H+ [cytosol] + Potassium [cytosol] + Cadmium [extracellular space]. Cadminum transport out via antiport, encoded by WP_012861155.1.
- Phosphoenolpyruvate [cytosol] + Cellobiose [extracellular space] → Pyruvate [periplasm] + 6pgg c [cytosol]. Cellobiose transport via PEP:Pyr PTS, encoded by WP_012862623.1.
- ATP [cytosol] + H2O [cytosol] + Choline [extracellular space] → ADP [cytosol] + Choline [cytosol] + H+ [cytosol] + Phosphate [cytosol]. Choline transport via ABC system, encoded by WP_012860970.1 or WP_012860971.1.
- ATP [cytosol] + H2O [cytosol] + Choline sulfate [extracellular space] → ADP [cytosol] + H+ [cytosol] + Phosphate [cytosol] + Choline sulfate [cytosol]. Choline sulfate transport in via ABC system, encoded by WP_012860971.1.
- ATP [cytosol] + H2O [cytosol] + Co2+ [extracellular space] → ADP [cytosol] + Co2+ [cytosol] + H+ [cytosol] + Phosphate [cytosol]. Cobalt transport via ABC system, encoded by WP_012860937.1 or (WP_012860468.1 and WP_012860469.1 and WP_012860470.1).
- ATP [cytosol] + H2O [cytosol] + L-Carnitine [extracellular space] → ADP [cytosol] + L-Carnitine [cytosol] + H+ [cytosol] + Phosphate [cytosol]. L-carnitine transport via ABC system, encoded by WP_012860970.1 or WP_012860971.1.
- H+ [extracellular space] + Chromate [cytosol] → H+ [cytosol] + Chromate [extracellular space]. Chromate transport out via proton antiport, encoded by WP_012861591.1.
- H+ [extracellular space] + Diacetyl [cytosol] → H+ [cytosol] + Diacetyl [extracellular space]. Diacetyl transport out via proton antiport, no gene assigned.
- D-Alanine [extracellular space] + H+ [extracellular space] ⇌ D-Alanine [cytosol] + H+ [cytosol]. D-alanine transport via proton symport, encoded by WP_012860042.1 or WP_012862393.1.
- Dodecanoate (n-C12:0) [periplasm] + H+ [periplasm] → Dodecanoate (n-C12:0) [cytosol] + H+ [cytosol]. Dodecanoate transport via proton symport, no gene assigned.
- ATP [cytosol] + H2O [cytosol] + Cys-Gly [extracellular space] → ADP [cytosol] + Cys-Gly [cytosol] + H+ [cytosol] + Phosphate [cytosol]. Dipeptide transport via ABC system  cgly, encoded by WP_012863256.1 and WP_012863268.1 and WP_012863269.1 and WP_012863270.1.
- H+ [extracellular space] + D-Serine [extracellular space] ⇌ H+ [cytosol] + D-Serine [cytosol]. D-serine transport via proton symport, encoded by WP_012860042.1.
- Ethanolamine [extracellular space] + H+ [extracellular space] → Ethanolamine [cytosol] + H+ [cytosol]. Ethanolamine transport inout via proton symport, encoded by WP_012860521.1.
- ATP [cytosol] + H2O [cytosol] + Fe2+ [extracellular space] → ADP [cytosol] + Fe2+ [cytosol] + H+ [cytosol] + Phosphate [cytosol]. Iron (II) transport via ABC system, encoded by WP_012860106.1 or WP_012861846.1 or WP_012862691.1.
- ATP [cytosol] + H2O [cytosol] + Fe3+ [extracellular space] → ADP [cytosol] + Fe3+ [cytosol] + H+ [cytosol] + Phosphate [cytosol]. Iron (III) transport via ABC system (EC 3.6.3.30), encoded by WP_012860052.1 or WP_012860053.1 or WP_012860054.1 or WP_012861425.1 or WP_012862691.1 or (WP_012860052.1 and WP_012860053.1) or (WP_012860052.1 and WP_012861425.1).
- ATP [cytosol] + H2O [cytosol] + 2 Citrate [extracellular space] + Fe3+ [extracellular space] → ADP [cytosol] + 2 Citrate [cytosol] + Fe3+ [cytosol] + H+ [cytosol] + Phosphate [cytosol]. Iron  III  dicitrate transport via ABC system, encoded by WP_012860053.1.
- Phosphoenolpyruvate [cytosol] + D-Fructose [extracellular space] → D-Fructose 1-phosphate [cytosol] + Pyruvate [cytosol]. D-fructose transport via PEP:Pyr PTS, encoded by WP_012862827.1 or WP_012863174.1 or (WP_211205138.1 and WP_211205139.1) or (WP_012861485.1 and WP_012863174.1 and WP_012863288.1) or (WP_012861485.1 and WP_012862827.1 and WP_012863288.1 and WP_012863501.1) or (WP_012861444.1 and WP_012861485.1 and WP_012861545.1 and WP_012861546.1 and WP_012862446.1 and WP_012863288.1).
- Fumarate [extracellular space] + H+ [extracellular space] ⇌ Fumarate [cytosol] + H+ [cytosol]. Fumarate reversible transport via symport, encoded by WP_012862637.1.
- ATP [cytosol] + H2O [cytosol] + D-Galactose [extracellular space] → ADP [cytosol] + D-Galactose [cytosol] + H+ [cytosol] + Phosphate [cytosol]. D-galactose transport via ABC system (EC 3.6.3.17), encoded by WP_012861156.1 or (WP_012861157.1 and WP_012861158.1 and WP_012863418.1).
- D-Galactonate [extracellular space] + H+ [extracellular space] ⇌ D-Galactonate [cytosol] + H+ [cytosol]. D-galactonate transport via proton symport, reversible, no gene assigned.
- Phosphoenolpyruvate [cytosol] + Galactitol [extracellular space] → Galactitol 1-phosphate [cytosol] + Pyruvate [cytosol]. Galactitol transport via PEP:Pyr PTS, encoded by (WP_012859521.1 and WP_012862580.1 and WP_012862970.1) or (WP_012861485.1 and WP_012862808.1 and WP_012863288.1 and WP_147289493.1).
- Phosphoenolpyruvate [cytosol] + D-Glucosamine [extracellular space] → D-Glucosamine 6-phosphate [cytosol] + Pyruvate [cytosol]. D-glucosamine transport via PEP:Pyr PTS, encoded by (WP_012861485.1 and WP_012863288.1) or (WP_012861442.1 and WP_012861443.1 and WP_012861444.1 and WP_012861485.1 and WP_012863288.1).
- ATP [cytosol] + H2O [cytosol] + Gamma-butyrobetaine [extracellular space] → ADP [cytosol] + Gamma-butyrobetaine [cytosol] + H+ [cytosol] + Phosphate [cytosol]. Gamma butyrobetaine transport in via ABC system, encoded by WP_012860971.1.
- ATP [cytosol] + H2O [cytosol] + D-Glucose [extracellular space] → ADP [cytosol] + D-Glucose [cytosol] + H+ [cytosol] + Phosphate [cytosol]. D-glucose transport via ABC system (EC 3.6.3.17), encoded by WP_012860980.1 and WP_012860981.1.
- Phosphoenolpyruvate [cytosol] + D-Glucose [extracellular space] → D-Glucose 6-phosphate [cytosol] + Pyruvate [cytosol]. D-glucose transport via PEP:Pyr PTS, encoded by (WP_012860037.1 and WP_012860536.1) or (WP_012860536.1 and WP_012861175.1) or (WP_012860037.1 and WP_012861485.1 and WP_012863288.1) or (WP_012860555.1 and WP_012861485.1 and WP_012863288.1) or (WP_012860555.1 and WP_012861485.1 and WP_012863288.1 and WP_049769033.1) or (WP_012861442.1 and WP_012861443.1 and WP_012861444.1 and WP_012861485.1 and WP_012863288.1).
- ATP [cytosol] + H2O [cytosol] + L-Glutamine [extracellular space] → ADP [cytosol] + L-Glutamine [cytosol] + H+ [cytosol] + Phosphate [cytosol]. L-glutamine transport via ABC system (EC 3.6.3.21), encoded by WP_012861900.1 or WP_169305429.1 or (WP_012861321.1 and WP_012861322.1 and WP_041310710.1) or (WP_012860994.1 and WP_012860996.1 and WP_012860997.1 and WP_147289504.1).
- ATP [cytosol] + H2O [cytosol] + L-Glutamate [extracellular space] → ADP [cytosol] + L-Glutamate [cytosol] + H+ [cytosol] + Phosphate [cytosol]. L-glutamate transport via ABC system (EC 3.6.3.21), encoded by WP_012862930.1 or (WP_012861322.1 and WP_012861323.1).
- L-Glutamate [extracellular space] + H+ [extracellular space] ⇌ L-Glutamate [cytosol] + H+ [cytosol]. L glutamate transport via proton symport  reversible, encoded by WP_012862637.1.
- L-Glutamate [extracellular space] + Sodium [extracellular space] → L-Glutamate [cytosol] + Sodium [cytosol]. Na+/glutamate symport, encoded by WP_012860150.1.
- ATP [cytosol] + H2O [cytosol] + Glycine betaine [extracellular space] → ADP [cytosol] + Glycine betaine [cytosol] + H+ [cytosol] + Phosphate [cytosol]. Glycine betaine transport via ABC system, encoded by WP_012860970.1 or WP_012860971.1 or WP_012861809.1.
- Glycine betaine [extracellular space] + H+ [extracellular space] ⇌ Glycine betaine [cytosol] + H+ [cytosol]. Glycine betaine transport via proton symport, reversible, no gene assigned.
- ATP [cytosol] + H2O [cytosol] + Glycerol 3-phosphate [extracellular space] → ADP [cytosol] + Glycerol 3-phosphate [cytosol] + H+ [cytosol] + Phosphate [cytosol]. Sn-Glycerol 3-phosphate transport via ABC system (EC 3.6.3.20), encoded by (WP_012860187.1 and WP_012863443.1) or (WP_012863442.1 and WP_012863462.1).
- ATP [cytosol] + H2O [cytosol] + Bicarbonate [extracellular space] → ADP [cytosol] + H+ [cytosol] + Bicarbonate [cytosol] + Phosphate [cytosol]. Bicarbonate transport via ABC, encoded by WP_012861515.1.
- H+ [periplasm] + Hexadecanoate (n-C16:0) [periplasm] → H+ [cytosol] + Hexadecanoate (n-C16:0) [cytosol]. Hexadecanoate transport via proton symport, no gene assigned.
- Hg2+ [extracellular space] ⇌ Hg2+ [cytosol]. Mercury transport, no gene assigned.
- ATP [cytosol] + H2O [cytosol] + L-Histidine [extracellular space] → ADP [cytosol] + H+ [cytosol] + L-Histidine [cytosol] + Phosphate [cytosol]. L-histidine transport via ABC system (EC 3.6.3.21), encoded by WP_012861286.1.
- H+ [extracellular space] + Hydroquinone [extracellular space] ⇌ H+ [cytosol] + Hydroquinone [cytosol]. Hydroquinone transport inout via proton symport, no gene assigned.
- ATP [cytosol] + H2O [cytosol] + L-Isoleucine [extracellular space] → ADP [cytosol] + H+ [cytosol] + L-Isoleucine [cytosol] + Phosphate [cytosol]. L-isoleucine transport via ABC system, encoded by WP_012861878.1 or (WP_012861875.1 and WP_012861877.1 and WP_012861878.1 and WP_012861879.1 and WP_041310796.1).
- H+ [extracellular space] + L-Isoleucine [extracellular space] ⇌ H+ [cytosol] + L-Isoleucine [cytosol]. L isoleucine reversible transport via proton symport, encoded by WP_012861987.1.
- ATP [cytosol] + H2O [cytosol] + Myo-Inositol [extracellular space] → ADP [cytosol] + H+ [cytosol] + Myo-Inositol [cytosol] + Phosphate [cytosol]. Inositol transport in via ABC transport, encoded by WP_012862836.1.
- Phosphoenolpyruvate [cytosol] + Lactose [extracellular space] → Pyruvate [cytosol] + Lactose-6-phosphate [cytosol]. Lactose transport via PEP:Pyr PTS, encoded by WP_012862878.1 and WP_012862879.1.
- ATP [cytosol] + H2O [cytosol] + Lactose [extracellular space] → ADP [cytosol] + H+ [cytosol] + Lactose [cytosol] + Phosphate [cytosol]. Lactose transport via ABC system (import), encoded by WP_012863443.1 or (WP_012860165.1 and WP_012860166.1 and WP_041310373.1).
- ATP [cytosol] + H2O [cytosol] + L-Cysteate [extracellular space] → ADP [cytosol] + H+ [cytosol] + Phosphate [cytosol] + L-Cysteate [cytosol]. Cysteate transport via ABC system, encoded by WP_012859955.1 and WP_012859956.1.
- ATP [cytosol] + H2O [cytosol] + L-Leucine [extracellular space] → ADP [cytosol] + H+ [cytosol] + L-Leucine [cytosol] + Phosphate [cytosol]. L-leucine transport via ABC system, encoded by WP_012861878.1 or (WP_012861875.1 and WP_012861877.1 and WP_012861878.1 and WP_012861879.1 and WP_041310796.1).
- H+ [extracellular space] + L-Leucine [extracellular space] ⇌ H+ [cytosol] + L-Leucine [cytosol]. L leucine reversible transport via proton symport, encoded by WP_012861987.1.
- H+ [extracellular space] + L-Malate [extracellular space] ⇌ H+ [cytosol] + L-Malate [cytosol]. L malate reversible transport via proton symport, encoded by WP_012862637.1.
- ATP [cytosol] + H2O [cytosol] + Maltose [extracellular space] → ADP [cytosol] + H+ [cytosol] + Maltose [cytosol] + Phosphate [cytosol]. Maltose transport via ABC system (EC 3.6.3.19), encoded by WP_012860160.1 or WP_012860981.1 or WP_012863443.1 or (WP_012860980.1 and WP_012860981.1) or (WP_012863442.1 and WP_012863462.1).
- ATP [cytosol] + H2O [cytosol] + Maltoheptaose [extracellular space] → ADP [cytosol] + H+ [cytosol] + Maltoheptaose [cytosol] + Phosphate [cytosol]. MALTHPabc, encoded by WP_012860980.1 and WP_012860981.1.
- ATP [cytosol] + H2O [cytosol] + Maltohexaose [extracellular space] → ADP [cytosol] + H+ [cytosol] + Maltohexaose [cytosol] + Phosphate [cytosol]. Maltohexaose transport via ABC system, encoded by WP_012860160.1.
- Phosphoenolpyruvate [cytosol] + Maltose [extracellular space] → Maltose 6'-phosphate [cytosol] + Pyruvate [cytosol]. Maltose transport via PEP:Pyr PTS, encoded by (WP_012861485.1 and WP_012862745.1 and WP_012863288.1) or (WP_012860555.1 and WP_012861485.1 and WP_012863288.1 and WP_049769033.1).
- ATP [cytosol] + H2O [cytosol] + Maltotriose [extracellular space] → ADP [cytosol] + H+ [cytosol] + Maltotriose [cytosol] + Phosphate [cytosol]. Maltotriose transport via ABC system (EC 3.6.3), encoded by WP_012860160.1.
- Phosphoenolpyruvate [cytosol] + D-Mannose [extracellular space] → D-Mannose 6-phosphate [cytosol] + Pyruvate [cytosol]. D-mannose transport via PEP:Pyr PTS, encoded by WP_211205138.1 or (WP_012861485.1 and WP_012863288.1 and WP_211205138.1) or (WP_012861442.1 and WP_012861443.1 and WP_012861444.1 and WP_012861485.1 and WP_012863288.1).
- ATP [cytosol] + H2O [cytosol] + L-Methionine [extracellular space] → ADP [cytosol] + H+ [cytosol] + L-Methionine [cytosol] + Phosphate [cytosol]. L-methionine transport via ABC system, encoded by WP_169305429.1 or (WP_012861571.1 and WP_012861573.1) or (WP_012861571.1 and WP_012861572.1 and WP_012861573.1).
- ATP [cytosol] + H2O [cytosol] + L Methionine S oxide [extracellular space] → ADP [cytosol] + H+ [cytosol] + Phosphate [cytosol] + L Methionine S oxide [cytosol]. L methionine S oxide transport via ABC system, encoded by WP_169305429.1 or (WP_012861571.1 and WP_012861572.1 and WP_012861573.1).
- ATP [cytosol] + H2O [cytosol] + L methionine R oxide [extracellular space] → ADP [cytosol] + H+ [cytosol] + Phosphate [cytosol] + L methionine R oxide [cytosol]. L methionine R oxide transport via ABC system, encoded by WP_169305429.1 or (WP_012861571.1 and WP_012861572.1 and WP_012861573.1).
- ATP [cytosol] + H2O [cytosol] + Magnesium [extracellular space] → ADP [cytosol] + H+ [cytosol] + Magnesium [cytosol] + Phosphate [cytosol]. Magnesium transport via ABC system (EC 3.6.3.2), encoded by WP_012861700.1.
- Magnesium [extracellular space] → Magnesium [cytosol]. Magnesium transport in/out via permease (no H+), encoded by WP_211205125.1.
- ATP [cytosol] + H2O [cytosol] + Mn2+ [extracellular space] → ADP [cytosol] + H+ [cytosol] + Mn2+ [cytosol] + Phosphate [cytosol]. Manganese transport via ABC system (EC 3.6.3.35), encoded by WP_012863220.1 or (WP_012863219.1 and WP_012863220.1 and WP_012863221.1) or (WP_012862705.1 and WP_012862706.1 and WP_012862707.1 and WP_012862708.1).
- Phosphoenolpyruvate [cytosol] + D-Mannitol [extracellular space] → D-Mannitol 1-phosphate [cytosol] + Pyruvate [cytosol]. Mannitol transport via PEP:Pyr PTS, encoded by WP_012861299.1 or (WP_012861297.1 and WP_012861485.1 and WP_012863288.1).
- H+ [extracellular space] + Mn2+ [extracellular space] → H+ [cytosol] + Mn2+ [cytosol]. Manganese transport in via proton symport, encoded by WP_012862986.1.
- ATP [cytosol] + H2O [cytosol] + Molybdate [extracellular space] → ADP [cytosol] + H+ [cytosol] + Molybdate [cytosol] + Phosphate [cytosol]. Molybdate transport via ABC system (EC 3.6.3.29), encoded by WP_012860622.1 or WP_012860623.1 or WP_012860624.1 or WP_012862687.1 or WP_012862837.1 or (WP_012860623.1 and WP_012860624.1) or (WP_012860623.1 and WP_012862687.1) or (WP_012860624.1 and WP_012862687.1) or (WP_012860622.1 and WP_012860623.1 and WP_012860624.1) or (WP_012860623.1 and WP_012860624.1 and WP_012861130.1) or (WP_012860623.1 and WP_012860624.1 and WP_012862687.1) or (WP_012862687.1 and WP_012862689.1 and WP_211205103.1).
- ATP [cytosol] + H2O [cytosol] + Methanesulfonate [extracellular space] → ADP [cytosol] + H+ [cytosol] + Methanesulfonate [cytosol] + Phosphate [cytosol]. Methanesulfonate transport via ABC system, encoded by WP_012859955.1 and WP_012859956.1.
- H+ [periplasm] + Ammonium [periplasm] → H+ [cytosol] + Ammonium [cytosol]. Ammonia ireversible transport (periplasm), encoded by WP_012860034.1.
- ATP [cytosol] + H2O [cytosol] + Nickel [extracellular space] → ADP [cytosol] + H+ [cytosol] + Nickel [cytosol] + Phosphate [cytosol]. Nickel transport via ABC system (EC 3.6.3.24), encoded by WP_012861353.1 or WP_012861571.1.
- H+ [periplasm] + Undecaprenyl diphosphate galactose-rhamnose-mannose-abequose-acetyl [cytosol] → H+ [cytosol] + Undecaprenyl diphosphate galactose-rhamnose-mannose-abequose-acetyl [periplasm]. O-antigen unit (O5) translocase, no gene assigned.
- Undecaprenyl diphosphate galactose-rhamnose-mannose-abequose-acetyl [periplasm] → Undecaprenyl diphosphate galactose-rhamnose-mannose-abequose-acetyl [extracellular space]. O-antigen unit (O5) translocase, no gene assigned.
- H+ [periplasm] + Octadecanoate (n-C18:0) [periplasm] → H+ [cytosol] + Octadecanoate (n-C18:0) [cytosol]. Octadecanoate transport via proton symport, encoded by WP_012861580.1.
- H+ [periplasm] + Octadecenoate (n-C18:1) [periplasm] → H+ [cytosol] + Octadecenoate (n-C18:1) [cytosol]. Octadecenoate transport via proton symport, encoded by WP_012861580.1.
- H+ [extracellular space] + Phenylacetic acid [extracellular space] ⇌ H+ [cytosol] + Phenylacetic acid [cytosol]. PACt2r, no gene assigned.
- Phthiocerol dimycocerosate A (Mtb) [cytosol] → Phthiocerol dimycocerosate A (Mtb) [extracellular space]. Pdima translocase, no gene assigned.
- ATP [cytosol] + H2O [cytosol] + Phosphate [extracellular space] → ADP [cytosol] + H+ [cytosol] + 2 Phosphate [cytosol]. Phosphate transport via ABC system (EC 3.6.3.27), encoded by WP_012859774.1 or (WP_012859774.1 and WP_012862798.1) or (WP_012859774.1 and WP_115388859.1) or (WP_012859774.1 and WP_012863485.1 and WP_012863486.1).
- 3 Sodium [extracellular space] + Phosphate [extracellular space] → 3 Sodium [cytosol] + Phosphate [cytosol]. Phosphate transport in/out via three Na+ symporter, encoded by WP_012860655.1.
- ATP [cytosol] + H2O [cytosol] + L-Proline [extracellular space] → ADP [cytosol] + H+ [cytosol] + Phosphate [cytosol] + L-Proline [cytosol]. L-proline transport via ABC system, encoded by WP_012860970.1 or WP_012860971.1 or WP_012861809.1 or WP_041310908.1.
- ATP [cytosol] + H2O [cytosol] + Putrescine [extracellular space] → ADP [cytosol] + H+ [cytosol] + Phosphate [cytosol] + Putrescine [cytosol]. Putrescine transport via ABC system (EC 3.6.3.31), encoded by (WP_012862836.1 and WP_012862838.1) or (WP_012860583.1 and WP_012862836.1 and WP_012862839.1) or (WP_012860581.1 and WP_012860582.1 and WP_012860583.1 and WP_041310850.1).
- H+ [extracellular space] + Raffinose [extracellular space] → H+ [cytosol] + Raffinose [cytosol]. Raffinose transport in via proton symport, no gene assigned.
- ATP [cytosol] + H2O [cytosol] + L-Rhamnose [extracellular space] → ADP [cytosol] + H+ [cytosol] + Phosphate [cytosol] + L-Rhamnose [cytosol]. L-rhamnose transport (ATP-dependent), encoded by WP_172491628.1.
- 3 H+ [cytosol] + Nicotinamide adenine dinucleotide [cytosol] + Ferredoxin (reduced form 4:2) [cytosol] → Nicotinamide adenine dinucleotide - reduced [cytosol] + 2 H+ [extracellular space] + Ferredoxin (oxidized form 4:2) [cytosol]. Ferredoxin:NAD oxidoreductase ( 2 protons traslocation), encoded by WP_012860438.1 and WP_012860439.1.
- Phosphoenolpyruvate [cytosol] + Salicin [extracellular space] → Pyruvate [cytosol] + Salicin 6-phosphate [cytosol]. Salicin transport via PEP:Pyr PTS, encoded by WP_012859949.1 and WP_012861485.1 and WP_012863288.1.
- ATP [cytosol] + H2O [cytosol] + Spermidine [extracellular space] → ADP [cytosol] + H+ [cytosol] + Phosphate [cytosol] + Spermidine [cytosol]. Spermidine transport via ABC system (EC 3.6.3.31), encoded by WP_012862149.1 or (WP_012862836.1 and WP_012862838.1) or (WP_012860583.1 and WP_012862836.1 and WP_012862839.1) or (WP_012860581.1 and WP_012860582.1 and WP_012860583.1 and WP_041310850.1).
- Sulfur [extracellular space] ⇌ Sulfur [cytosol]. Sulfur diffusion, spontaneous (no gene).
- Phosphoenolpyruvate [cytosol] + Sucrose [extracellular space] → Pyruvate [cytosol] + Sucrose 6-phosphate [cytosol]. Sucrose transport via PEP:Pyr PTS, encoded by WP_012863073.1 or (WP_012860440.1 and WP_012861485.1 and WP_012863288.1) or (WP_012860555.1 and WP_012861485.1 and WP_012863288.1) or (WP_012861485.1 and WP_012863246.1 and WP_012863288.1).
- ATP [cytosol] + H2O [cytosol] + Sucrose [periplasm] → ADP [cytosol] + H+ [cytosol] + Phosphate [cytosol] + Sucrose [cytosol]. Sucrose ABC transporter (periplasm), encoded by WP_012860160.1.
- ATP [cytosol] + H2O [cytosol] + Sulfate [extracellular space] → ADP [cytosol] + H+ [cytosol] + Phosphate [cytosol] + Sulfate [cytosol]. Sulfate transport via ABC system (EC 3.6.3.25), encoded by WP_012859583.1 or WP_012860623.1 or WP_012860624.1 or WP_012862687.1 or (WP_012860623.1 and WP_012860624.1) or (WP_012860623.1 and WP_012862687.1) or (WP_012860624.1 and WP_012862687.1) or (WP_012860623.1 and WP_012860624.1 and WP_012862687.1).
- ATP [cytosol] + H2O [cytosol] + Taurine [extracellular space] → ADP [cytosol] + H+ [cytosol] + Phosphate [cytosol] + Taurine [cytosol]. Taurine transport via ABC system (EC 3.6.3.36), encoded by WP_012859956.1 or (WP_012859955.1 and WP_012859956.1) or (WP_012861727.1 and WP_012861728.1 and WP_012861729.1).
- ATP [cytosol] + H2O [cytosol] + Trehalose [extracellular space] → ADP [cytosol] + H+ [cytosol] + Phosphate [cytosol] + Trehalose [cytosol]. Trehalose  transport via ABC system, encoded by WP_012860980.1 and WP_012860981.1.
- Phosphoenolpyruvate [cytosol] + Trehalose [extracellular space] → Pyruvate [cytosol] + Alpha,alpha'-Trehalose 6-phosphate [cytosol]. Trehalose transport via PEP:Pyr PTS (EC 2.7.1.69), encoded by (WP_012861485.1 and WP_012863073.1 and WP_012863288.1) or (WP_012860555.1 and WP_012861485.1 and WP_012861865.1 and WP_012863288.1).
- ATP [cytosol] + H2O [cytosol] + Thiosulfate [extracellular space] → ADP [cytosol] + H+ [cytosol] + Phosphate [cytosol] + Thiosulfate [cytosol]. Thiosulfate transport via ABC system (EC 3.6.3.25), encoded by WP_012859583.1 or WP_012860623.1 or WP_012860624.1 or WP_012862687.1 or (WP_012860623.1 and WP_012860624.1) or (WP_012860623.1 and WP_012862687.1) or (WP_012860624.1 and WP_012862687.1) or (WP_012860623.1 and WP_012860624.1 and WP_012862687.1).
- H+ [periplasm] + Tetradecanoate (n-C14:0) [periplasm] → H+ [cytosol] + Tetradecanoate (n-C14:0) [cytosol]. Tetradecanoate transport via proton symport, no gene assigned.
- H+ [extracellular space] + Urate [extracellular space] ⇌ H+ [cytosol] + Urate [cytosol]. Urate permease, encoded by WP_012861124.1.
- ATP [cytosol] + H2O [cytosol] + L-Valine [extracellular space] → ADP [cytosol] + H+ [cytosol] + Phosphate [cytosol] + L-Valine [cytosol]. L-valine transport via ABC system, encoded by WP_012861878.1 or (WP_012861875.1 and WP_012861877.1 and WP_012861878.1 and WP_012861879.1 and WP_041310796.1).
- H+ [extracellular space] + L-Valine [extracellular space] ⇌ H+ [cytosol] + L-Valine [cytosol]. L valine reversible transport via proton symport, encoded by WP_012861987.1.
- H+ [extracellular space] + Xanthine [extracellular space] → H+ [cytosol] + Xanthine [cytosol]. Xanthine transport in via proton symport, encoded by WP_012860407.1 or WP_012861122.1 or WP_012861124.1.
- ATP [cytosol] + H2O [cytosol] + D-Xylose [extracellular space] → ADP [cytosol] + H+ [cytosol] + Phosphate [cytosol] + D-Xylose [cytosol]. D-xylose transport via ABC system, encoded by (WP_012859758.1 and WP_012859759.1) or (WP_012860980.1 and WP_012860981.1) or (WP_012862464.1 and WP_012862465.1 and WP_012862466.1).
- H+ [extracellular space] + D-Xylose [extracellular space] → H+ [cytosol] + D-Xylose [cytosol]. D-xylose transport in via proton symport, encoded by WP_012862643.1.
- ATP [cytosol] + H2O [cytosol] + R Acetoin [extracellular space] → ADP [cytosol] + H+ [cytosol] + Phosphate [cytosol] + R Acetoin [cytosol]. Acetoin transport via ABC system, encoded by WP_012861522.1 and WP_012861523.1 and WP_012861784.1.
- ATP [cytosol] + H2O [cytosol] + R Acetoin [cytosol] → ADP [cytosol] + H+ [cytosol] + Phosphate [cytosol] + R Acetoin [extracellular space]. Acetoin efflux  via ABC system, encoded by WP_012861522.1 and WP_012861523.1 and WP_012861784.1.
- ATP [cytosol] + H2O [cytosol] + Cu2+ [extracellular space] → ADP [cytosol] + Cu2+ [cytosol] + H+ [cytosol] + Phosphate [cytosol]. Copper transport via ABC system (EC 3.6.3.4), no gene assigned.
- ATP [cytosol] + Cu2+ [cytosol] + H2O [cytosol] → ADP [cytosol] + H+ [cytosol] + Phosphate [cytosol] + Cu2+ [extracellular space]. Copper export via ATPase (EC 3.6.3.4), encoded by WP_012863093.1.
- H+ [extracellular space] + Nitrite [extracellular space] ⇌ H+ [cytosol] + Nitrite [cytosol]. Nitrite transport in via proton symport, reversible, encoded by WP_012862588.1.
- Nitrite [cytosol] + H+ [extracellular space] → H+ [cytosol] + Nitrite [extracellular space]. Nitrite transport out via proton antiport, encoded by WP_012862588.1.
- ATP [cytosol] + H2O [cytosol] + D-Ribose [extracellular space] → ADP [cytosol] + H+ [cytosol] + Phosphate [cytosol] + D-Ribose [cytosol]. D-ribose transport via ABC system (EC 3.6.3.17), encoded by WP_012860218.1 or (WP_012859758.1 and WP_012863416.1) or (WP_012860980.1 and WP_012860981.1) or (WP_012859758.1 and WP_012862957.1 and WP_211205145.1) or (WP_012859759.1 and WP_012862956.1 and WP_169305434.1) or (WP_012860945.1 and WP_012862957.1 and WP_211205145.1).
- ATP [cytosol] + H2O [cytosol] + D-Ribose [cytosol] → ADP [cytosol] + H+ [cytosol] + Phosphate [cytosol] + D-Ribose [extracellular space]. D ribose transport out via ABC system, encoded by WP_012859758.1 and WP_012862957.1 and WP_211205145.1.
- Zinc [cytosol] + H+ [extracellular space] + Potassium [extracellular space] → H+ [cytosol] + Potassium [cytosol] + Zinc [extracellular space]. Zinc transport out via antiport, encoded by WP_012861155.1.
- ATP [cytosol] + H2O [cytosol] + Zinc [extracellular space] → ADP [cytosol] + H+ [cytosol] + Phosphate [cytosol] + Zinc [cytosol]. Zinc transport via ABC system (EC 3.6.3.5), encoded by WP_012862585.1 or WP_012863220.1 or (WP_012863219.1 and WP_012863220.1 and WP_012863221.1).

Genes: WP_012860555.1, WP_012861485.1, WP_012863288.1, WP_012861585.1, WP_012861522.1, WP_012861523.1, WP_012861784.1, WP_012861878.1, WP_012861875.1, WP_012861877.1, WP_012861879.1, WP_041310796.1, WP_012859758.1, WP_012860980.1, WP_012863442.1, WP_012863445.1, WP_012859949.1, WP_012862930.1, WP_012862637.1, WP_012859672.1, WP_012862001.1, WP_012861155.1, WP_012862623.1, WP_012860970.1, WP_012860971.1, WP_012860937.1, WP_012860468.1, WP_012860469.1, WP_012860470.1, WP_012861591.1, WP_012863093.1, WP_012860042.1, WP_012862393.1, WP_012863256.1, WP_012863268.1, WP_012863269.1, WP_012863270.1, WP_012860521.1, WP_012860106.1, WP_012861846.1, WP_012862691.1, WP_012860052.1, WP_012860053.1, WP_012860054.1, WP_012861425.1, WP_012862827.1, WP_012863174.1, WP_211205138.1, WP_211205139.1, WP_012863501.1, WP_012861444.1, WP_012861545.1, WP_012861546.1, WP_012862446.1, WP_012861156.1, WP_012861157.1, WP_012861158.1, WP_012863418.1, WP_012859521.1, WP_012862580.1, WP_012862970.1, WP_012862808.1, WP_147289493.1, WP_012861442.1, WP_012861443.1, WP_012860981.1, WP_012860037.1, WP_012860536.1, WP_012861175.1, WP_049769033.1, WP_012861900.1, WP_169305429.1, WP_012861321.1, WP_012861322.1, WP_041310710.1, WP_012860994.1, WP_012860996.1, WP_012860997.1, WP_147289504.1, WP_012861323.1, WP_012860150.1, WP_012861809.1, WP_012860187.1, WP_012863443.1, WP_012863462.1, WP_012861515.1, WP_012861286.1, WP_012861987.1, WP_012862836.1, WP_012862878.1, WP_012862879.1, WP_012860165.1, WP_012860166.1, WP_041310373.1, WP_012859955.1, WP_012859956.1, WP_012860160.1, WP_012862745.1, WP_012861571.1, WP_012861573.1, WP_012861572.1, WP_012861700.1, WP_211205125.1, WP_012863220.1, WP_012863219.1, WP_012863221.1, WP_012862705.1, WP_012862706.1, WP_012862707.1, WP_012862708.1, WP_012861299.1, WP_012861297.1, WP_012862986.1, WP_012860622.1, WP_012860623.1, WP_012860624.1, WP_012862687.1, WP_012862837.1, WP_012861130.1, WP_012862689.1, WP_211205103.1, WP_012860034.1, WP_012861353.1, WP_012862588.1, WP_012861580.1, WP_012859774.1, WP_012862798.1, WP_115388859.1, WP_012863485.1, WP_012863486.1, WP_012860655.1, WP_041310908.1, WP_012862838.1, WP_012860583.1, WP_012862839.1, WP_012860581.1, WP_012860582.1, WP_041310850.1, WP_012860218.1, WP_012863416.1, WP_012862957.1, WP_211205145.1, WP_012859759.1, WP_012862956.1, WP_169305434.1, WP_012860945.1, WP_172491628.1, WP_012860438.1, WP_012860439.1, WP_012862149.1, WP_012863073.1, WP_012860440.1, WP_012863246.1, WP_012859583.1, WP_012861727.1, WP_012861728.1, WP_012861729.1, WP_012861865.1, WP_012861124.1, WP_012860407.1, WP_012861122.1, WP_012862464.1, WP_012862465.1, WP_012862466.1, WP_012862643.1, WP_012862585.1